AGORA2 Escherichia coli KTE96: Unassigned
Organism: Escherichia coli KTE96
5 reactions and 4 genes.

1. Propanoate:CoA ligase (AMP-forming) irreversible (r0318i)
   ATP + H+ + Propionate -> Propinol adenylate + Diphosphate  (cytosol)
   Genes: A1WG_RS10560

2. Propinol Adenylate:Coa Ligase (AMP-Forming) Ec:6.2.1.17 Ec:6.2.1.1 (r0220)
   Propinol adenylate + CoA <-> AMP + H+ + Propanoyl-CoA  (cytosol)
   Genes: A1WG_RS10560
   MetaNetX MNXR5630

3. ATP:(R)-Glycerate 3-Phosphotransferase Ec:2.7.1.31 (r0339)
   ATP + D-glycerate -> 3-Phospho-D-glycerate + ADP + H+  (cytosol)
   Genes: A1WG_RS06595
   MetaNetX MNXR2756

4. Isocitrate:NADP+ Oxidoreductase (Decarboxylating) Ec:1.1.1.42 (r0422)
   Isocitrate + NADP+ <-> oxalatosuccinate(3-) + H+ + NADPH  (cytosol)
   Genes: A1WG_RS03820 or A1WG_RS23770
   KEGG R01899; MetaNetX MNXR105340

5. Oxalosuccinate:NADP+ Oxidoreductase (Decarboxylating) Ec:1.1.1.42 (r0082)
   oxalatosuccinate(3-) + H+ -> 2-Oxoglutarate + CO2  (cytosol)
   Genes: A1WG_RS23770 or A1WG_RS03820
   KEGG R00268; MetaNetX MNXR105305

Genes: A1WG_RS23770, A1WG_RS03820, A1WG_RS10560, A1WG_RS06595